Pathway: DNA replication - Mycoplasmoides gallisepticum NC96_1596-4-2P
KEGG pathway mgnc03030
Organism: Mycoplasmoides gallisepticum NC96_1596-4-2P (Prokaryotes > Bacteria > Mycoplasmatota > Mycoplasmoides)
Derived from the reference map by orthology, which does not show that the pathway is active here.
Only part of this genome's gene assignments is listed here.
Class: Genetic Information Processing > Replication and repair

[Genes]
lig (HFMG96NCA_5515): DNA ligase (NAD+) [K01972; EC 6.5.1.2]
dnaB (HFMG96NCA_4947): replicative DNA helicase [K02314; EC 5.6.2.3]
dnaG (HFMG96NCA_3122): DNA primase [K02316; EC 2.7.7.101]
dnaE (HFMG96NCA_1962): DNA polymerase III subunit alpha [K02337; EC 2.7.7.7]
dnaN (HFMG96NCA_5752): DNA polymerase III subunit beta [K02338; EC 2.7.7.7]
holB (HFMG96NCA_5691): DNA polymerase III subunit delta' [K02341; EC 2.7.7.7]
dnaX (HFMG96NCA_4872): DNA polymerase III subunit gamma/tau [K02343; EC 2.7.7.7]
ssb (HFMG96NCA_4958): single-strand DNA-binding protein [K03111]
rnhC (HFMG96NCA_3222): ribonuclease HIII [K03471; EC 3.1.26.4]
polC (HFMG96NCA_0675): DNA polymerase III subunit alpha, Gram-positive type [K03763; EC 2.7.7.7]
